One subsystem of pMeOH (Rodri-rf/Metabolic_engineering_weird_tests), a genome-scale metabolic model of Escherichia coli str. K-12 substr. MG1655: 29 reactions and 25 genes.
The model file names no subsystems; reactions are grouped by the subsystem or pathway that their identifiers have in BiGG, VMH, KEGG or MetaCyc, so a group may be only a fragment of its pathway.

1. Dihydroorotase, EC 3.5.2.3
   (S)-Dihydroorotate + H2O <=> N-Carbamoyl-L-aspartate + H+  (cytosol)
   Genes: pyrC
   Rhea 24296, 24298; KEGG R01993; MetaNetX MNXR97428

2. Orotidine-5'-phosphate decarboxylase, EC 4.1.1.23
   H+ + Orotidine 5'-phosphate => CO2 + UMP  (cytosol)
   Genes: pyrF
   Rhea 11597, 11599; KEGG R00965; MetaNetX MNXR102190

3. Dihydroorotic acid (menaquinone-8)
   (S)-Dihydroorotate + Menaquinone 8 => Menaquinol 8 + Orotate  (cytosol)
   Genes: pyrD
   Rhea 29200, 29201; MetaNetX MNXR97421

4. Orotate phosphoribosyltransferase, EC 2.4.2.10
   Orotidine 5'-phosphate + Diphosphate <=> Orotate + 5-Phospho-alpha-D-ribose 1-diphosphate  (cytosol)
   Genes: pyrE
   Rhea 10381, 10383; KEGG R01870; MetaNetX MNXR102231

5. Glutamine phosphoribosyldiphosphate amidotransferase, EC 2.4.2.14
   L-Glutamine + H2O + 5-Phospho-alpha-D-ribose 1-diphosphate => L-Glutamate + Diphosphate + 5-Phospho-beta-D-ribosylamine  (cytosol)
   Genes: purF
   Rhea 14905, 14908; KEGG R01072; MetaNetX MNXR100287

6. Phosphoribosylglycinamide synthase, EC 6.3.4.13
   ATP + Glycine + 5-Phospho-beta-D-ribosylamine <=> ADP + N1-(5-Phospho-D-ribosyl)glycinamide + H+ + Phosphate  (cytosol)
   Genes: purD
   KEGG R04144; MetaNetX MNXR103139

7. GAR transformylase-T, EC 2.1.2.-
   ATP + Formate + N1-(5-Phospho-D-ribosyl)glycinamide => ADP + N2-Formyl-N1-(5-phospho-D-ribosyl)glycinamide + H+ + Phosphate  (cytosol)
   Genes: purT
   Rhea 24830, 24832; KEGG R06974; MetaNetX MNXR100042

8. Phosphoribosylglycinamide formyltransferase, EC 2.1.2.2
   10-Formyltetrahydrofolate + N1-(5-Phospho-D-ribosyl)glycinamide <=> N2-Formyl-N1-(5-phospho-D-ribosyl)glycinamide + H+ + 5,6,7,8-Tetrahydrofolate  (cytosol)
   Genes: purN
   Rhea 15053, 15054; KEGG R04325; MetaNetX MNXR99623

9. Phosphoribosylformylglycinamidine synthase, EC 6.3.5.3
   ATP + N2-Formyl-N1-(5-phospho-D-ribosyl)glycinamide + L-Glutamine + H2O => ADP + 2-(Formamido)-N1-(5-phospho-D-ribosyl)acetamidine + L-Glutamate + H+ + Phosphate  (cytosol)
   Genes: purL
   Rhea 17132, 17129; MetaNetX MNXR138721

10. Phosphoribosylaminoimidazole synthase, EC 6.3.3.1
   ATP + 2-(Formamido)-N1-(5-phospho-D-ribosyl)acetamidine => ADP + 5-amino-1-(5-phospho-D-ribosyl)imidazole + 2 H+ + Phosphate  (cytosol)
   Genes: purM
   Rhea 23033, 23032; MetaNetX MNXR138720

11. Phosphoribosylaminoimidazole carboxylase, EC 6.3.4.18
   5-amino-1-(5-phospho-D-ribosyl)imidazole + ATP + Bicarbonate => 5-phosphoribosyl-5-carboxyaminoimidazole + ADP + H+ + Phosphate  (cytosol)
   Genes: purK
   Rhea 19318, 19320; MetaNetX MNXR95644

12. Phosphoribosylaminoimidazole carboxylase (mutase rxn), EC 5.4.99.18
   5-amino-1-(5-phospho-D-ribosyl)imidazole-4-carboxylate <=> 5-phosphoribosyl-5-carboxyaminoimidazole  (cytosol)
   Genes: purE
   Rhea 13194, 13196; KEGG R07405; MetaNetX MNXR95645

13. Phosphoribosylaminoimidazolecarboxamide formyltransferase, EC 2.1.2.3
   10-Formyltetrahydrofolate + 5-Amino-1-(5-Phospho-D-ribosyl)imidazole-4-carboxamide <=> 5-Formamido-1-(5-phospho-D-ribosyl)imidazole-4-carboxamide + 5,6,7,8-Tetrahydrofolate  (cytosol)
   Genes: purH
   Rhea 22192, 22193; KEGG R04560; MetaNetX MNXR95639

14. IMP cyclohydrolase, EC 2.1.2.3, 3.5.4.10
   H2O + IMP <=> 5-Formamido-1-(5-phospho-D-ribosyl)imidazole-4-carboxamide  (cytosol)
   Genes: purH
   Rhea 18446, 18445; KEGG R01127; MetaNetX MNXR100783

15. Dihydoorotic acid dehydrogenase (quinone8)
   (S)-Dihydroorotate + Ubiquinone-8 => Orotate + Ubiquinol-8  (cytosol)
   Genes: pyrD
   Rhea 28689, 28688; MetaNetX MNXR97418

16. CTP synthase (glutamine), EC 6.3.4.2
   ATP + L-Glutamine + H2O + UTP => ADP + CTP + L-Glutamate + 2 H+ + Phosphate  (cytosol)
   Genes: pyrG
   Rhea 26427, 26429; KEGG R00573; MetaNetX MNXR96945

17. Aspartate carbamoyltransferase, EC 2.1.3.2
   L-Aspartate + Carbamoyl phosphate => N-Carbamoyl-L-aspartate + H+ + Phosphate  (cytosol)
   Genes: (pyrI and pyrB) or pyrB
   Rhea 20015, 20014; KEGG R01397; MetaNetX MNXR96080

18. Phosphoribosylaminoimidazolesuccinocarboxamide synthase, EC 6.3.2.6
   5-amino-1-(5-phospho-D-ribosyl)imidazole-4-carboxylate + L-Aspartate + ATP => (S)-2-[5-Amino-1-(5-phospho-D-ribosyl)imidazole-4-carboxamido]succinate + ADP + H+ + Phosphate  (cytosol)
   Genes: purC
   Rhea 22631, 22628; KEGG R04591; MetaNetX MNXR108987

19. Adenylosuccinate lyase, EC 4.3.2.2
   (S)-2-[5-Amino-1-(5-phospho-D-ribosyl)imidazole-4-carboxamido]succinate <=> 5-Amino-1-(5-Phospho-D-ribosyl)imidazole-4-carboxamide + Fumarate  (cytosol)
   Genes: purB
   Rhea 23920, 23923; KEGG R04559; MetaNetX MNXR108966

20. Adenylsuccinate lyase, EC 4.3.2.2
   N6-(1,2-Dicarboxyethyl)-AMP <=> AMP + Fumarate  (cytosol)
   Genes: purB
   Rhea 16854, 16853; KEGG R01083; MetaNetX MNXR95493

21. Fumarate dependent DHORD, EC 1.3.98.1
   (S)-Dihydroorotate + Fumarate => Orotate + Succinate  (cytosol)
   Rhea 30059, 30060; KEGG R01867; MetaNetX MNXR97425

22. YUMP synthetase
   Alpha-D-Ribose 5-phosphate + Uracil <=> H2O + Pseudouridine 5 phosphate  (cytosol)
   Genes: psuG
   MetaNetX MNXR103310

23. Pseudouridine kinase
   ATP + Pseudouridine => ADP + H+ + Pseudouridine 5 phosphate  (cytosol)
   Genes: psuK

24. Purine Nucleoside Phorphoramidase
   GMP-N-?-(N-?-acetyl lysine methyl ester) 5'-phosphoramidate + H2O => GMP + N-?-acetyl lysine methyl ester  (cytosol)
   Genes: hinT

25. GMP reductase, EC 1.7.1.7
   GMP + 2 H+ + NADPH => IMP + NADP+ + Ammonium  (cytosol)
   Genes: guaC
   Rhea 17186, 17188; KEGG R01134; MetaNetX MNXR100382

26. IMP dehydrogenase, EC 1.1.1.205
   H2O + IMP + NAD+ => H+ + NADH + Xanthosine 5'-phosphate  (cytosol)
   Genes: guaB
   Rhea 11711, 11710; KEGG R01130; MetaNetX MNXR100830

27. GMP synthase, EC 6.3.5.2
   ATP + L-Glutamine + H2O + Xanthosine 5'-phosphate => AMP + L-Glutamate + GMP + 2 H+ + Diphosphate  (cytosol)
   Genes: guaA
   Rhea 11680, 11682; KEGG R01231; MetaNetX MNXR100384

28. GMP synthase, EC 6.3.5.2
   ATP + Ammonium + Xanthosine 5'-phosphate => AMP + GMP + 2 H+ + Diphosphate  (cytosol)
   Genes: guaA
   Rhea 18304, 18303; KEGG R01230; MetaNetX MNXR100383

29. Adenylosuccinate synthase, EC 6.3.4.4
   L-Aspartate + GTP + IMP => N6-(1,2-Dicarboxyethyl)-AMP + GDP + 2 H+ + Phosphate  (cytosol)
   Genes: purA
   Rhea 15755, 15756; KEGG R01135; MetaNetX MNXR95495

Subsystem: Purine and Pyrimidine Biosynthesis